Metabolic pathways - Agrobacterium sp. 33MFTa1.1 (part 7 of 9)
KEGG pathway agt01100
Organism: Agrobacterium sp. 33MFTa1.1 (Prokaryotes > Bacteria > Alphaproteobacteria > Agrobacterium)
Derived from the reference map by orthology, which does not show that the pathway is active here.

## Further reactions
- Glyoxylate <=> Glycolate. Glycolate + NAD+ <=> Glyoxylate + NADH + H+ (R00717, EC 1.1.1.26, 1.1.1.29). Catalysed by glyoxylate reductase: EYD00_12640; glycerate dehydrogenase: EYD00_18220.
- 2-Oxoglutarate <=> Succinyl-CoA. 2-Oxoglutarate + CoA + NAD+ <=> Succinyl-CoA + CO2 + NADH + H+ (R08549, EC 1.2.1.105). Catalysed by 2-oxoglutarate dehydrogenase E1 component: EYD00_11260; dihydrolipoyl dehydrogenase: lpdA, EYD00_11240; 2-oxoglutarate dehydrogenase E2 component (dihydrolipoamide succinyltransferase): odhB.
- D-Glutamate <=> D-Glutamine. D-Glutamine + H2O <=> D-Glutamate + Ammonia (R01579, EC 3.5.1.2). Catalysed by glutaminase: EYD00_07600; phosphoribosylformylglycinamidine synthase subunit PurQ / glutaminase: purQ.
- Succinate semialdehyde <=> 2,4-Dihydroxyhept-2-enedioate. Succinate semialdehyde + Pyruvate <=> 2,4-Dihydroxyhept-2-enedioate (R01647, EC 4.1.2.52). Catalysed by 4-hydroxy-2-oxoheptanedioate aldolase: EYD00_03390.
- 2-Hydroxy-6-oxoocta-2,4,7-trienoate <=> 3-Vinylcatechol. 3-Vinylcatechol + Oxygen <=> 2-Hydroxy-6-oxoocta-2,4,7-trienoate (R05404, EC 1.13.11.2). Catalysed by catechol 2,3-dioxygenase: EYD00_02255, EYD00_02810.
- 2-Methylpropanoyl-CoA <=> 2-Methylprop-2-enoyl-CoA. 2-Methylpropanoyl-CoA + Acceptor <=> 2-Methylprop-2-enoyl-CoA + Reduced acceptor (R02661, EC 1.3.8.1, 1.3.8.7). Catalysed by butyryl-CoA dehydrogenase: EYD00_16165; acyl-CoA dehydrogenase: EYD00_10945.
- 2-Methylprop-2-enoyl-CoA <=> (S)-3-Hydroxyisobutyryl-CoA. 2-Methylprop-2-enoyl-CoA + H2O <=> (S)-3-Hydroxyisobutyryl-CoA (R04224, EC 4.2.1.17). Catalysed by enoyl-CoA hydratase: EYD00_13825; 3-hydroxyacyl-CoA dehydrogenase / enoyl-CoA hydratase / 3-hydroxybutyryl-CoA epimerase: EYD00_00685.
- (S)-3-Hydroxyisobutyrate <=> (S)-Methylmalonate semialdehyde. (S)-3-Hydroxyisobutyrate + NAD+ <=> (S)-Methylmalonate semialdehyde + NADH + H+ (R05066, EC 1.1.1.31). Catalysed by 3-hydroxyisobutyrate dehydrogenase: mmsB (EYD00_19945), EYD00_23755.
- (S)-Methylmalonate semialdehyde <=> Propanoyl-CoA. (S)-Methylmalonate semialdehyde + CoA + NAD+ <=> Propanoyl-CoA + CO2 + NADH + H+ (R00935, EC 1.2.1.27). Catalysed by malonate-semialdehyde dehydrogenase (acetylating) / methylmalonate-semialdehyde dehydrogenase: EYD00_13250.
- (S)-Methylmalonate semialdehyde <=> Methylmalonate. (S)-Methylmalonate semialdehyde + NAD+ + H2O <=> Methylmalonate + NADH + H+ (R03869, EC 1.2.1.3). Catalysed by aldehyde dehydrogenase (NAD+): EYD00_20665, EYD00_23190, EYD00_24075.
- (S)-Methylmalonate semialdehyde <=> L-3-Aminoisobutanoate. L-Alanine + (S)-Methylmalonate semialdehyde <=> Pyruvate + L-3-Aminoisobutanoate (R04187, EC 2.6.1.18). Catalysed by beta-alanine--pyruvate transaminase: EYD00_21175.
- 2-Methylpropanoyl-CoA <=> [Dihydrolipoyllysine-residue (2-methylpropanoyl)transferase] S-(2-methylpropanoyl)dihydrolipoyllysine. 2-Methylpropanoyl-CoA + Enzyme N6-(dihydrolipoyl)lysine <=> CoA + [Dihydrolipoyllysine-residue (2-methylpropanoyl)transferase] S-(2-methylpropanoyl)dihydrolipoyllysine (R02662, EC 2.3.1.168). Catalysed by 2-oxoisovalerate dehydrogenase E2 component (dihydrolipoyl transacylase): EYD00_16150.
- D-Phenylalanine <=> Phenylpyruvate. D-Phenylalanine + H2O + Quinone <=> Phenylpyruvate + Ammonia + Hydroquinone (R01374, EC 1.4.5.1). Catalysed by D-amino-acid dehydrogenase: EYD00_20950, EYD00_21340, EYD00_23895.
- D-Phenylalanine <=> Phenylpyruvate. D-Phenylalanine + 2-Oxoglutarate <=> Phenylpyruvate + D-Glutamate (R01582, EC 2.6.1.21). Catalysed by D-alanine transaminase: EYD00_10610.
- 2-Phenylacetamide <=> Phenylacetic acid. 2-Phenylacetamide + H2O <=> Phenylacetic acid + Ammonia (R02540, EC 3.5.1.4). Catalysed by amidase: EYD00_19080.
- 3-Fumarylpyruvate <=> Fumarate + Pyruvate. 3-Fumarylpyruvate + H2O <=> Fumarate + Pyruvate (R01085, EC 3.7.1.20). Catalysed by fumarylpyruvate hydrolase: EYD00_05430.
- L-Phenylalanine <=> N-Acetyl-L-phenylalanine. Acetyl-CoA + L-Phenylalanine <=> CoA + N-Acetyl-L-phenylalanine (R00693, EC 2.3.1.53). Catalysed by L-phenylalanine/L-methionine N-acetyltransferase: EYD00_08530.
- L-Phenylalanine <=> 2-Phenylacetamide. L-Phenylalanine + Oxygen <=> 2-Phenylacetamide + CO2 (R00698, EC 1.11.1.21). Catalysed by catalase-peroxidase: katG (EYD00_22365).
- Mandelonitrile <=> Prunasin. Prunasin + H2O <=> Mandelonitrile + D-Glucose (R02558, EC 3.2.1.21). Catalysed by beta-glucosidase: EYD00_15075.
- Prunasin <=> Amygdalin. Prunasin + D-Glucose <=> Amygdalin + H2O (R02985, EC 3.2.1.21). Catalysed by beta-glucosidase: EYD00_15075.
- Quercetin <=> Isoquercitrin. Isoquercitrin + H2O <=> Quercetin + beta-D-Glucose (R13065, EC 3.2.1.21). Catalysed by beta-glucosidase: EYD00_15075.
- 4-Coumaryl alcohol <=> p-Hydroxyphenyl lignin (R04007, EC 1.11.1.21). Catalysed by catalase-peroxidase: katG.
- Coniferyl alcohol <=> Guaiacyl lignin (R02596, EC 1.11.1.21). Catalysed by catalase-peroxidase: katG.
- Sinapyl alcohol <=> Syringyl lignin (R03919, EC 1.11.1.21). Catalysed by catalase-peroxidase: katG.
- Itaconate <=> Itaconyl-CoA. ATP + Itaconate + CoA <=> ADP + Orthophosphate + Itaconyl-CoA (R02404, EC 6.2.1.5). Catalysed by succinyl-CoA synthetase alpha subunit: sucD; succinyl-CoA synthetase beta subunit: EYD00_11270.
- Glycerone phosphate <=> Methylglyoxal. Glycerone phosphate <=> Methylglyoxal + Orthophosphate (R01016, EC 4.2.3.3). Catalysed by methylglyoxal synthase: EYD00_13165.
- 2-Deoxy-5-keto-D-gluconic acid 6-phosphate <=> 2-Deoxy-5-keto-D-gluconic acid. 2-Deoxy-5-keto-D-gluconic acid + ATP <=> 2-Deoxy-5-keto-D-gluconic acid 6-phosphate + ADP (R05661, EC 2.7.1.92). Catalysed by 5-dehydro-2-deoxygluconokinase: iolC (EYD00_14915).
- D-Fructose 6-phosphate <=> D-Fructose 1,6-bisphosphate. Diphosphate + D-Fructose 6-phosphate <=> Orthophosphate + D-Fructose 1,6-bisphosphate (R00764, EC 2.7.1.90). Catalysed by diphosphate-dependent phosphofructokinase: EYD00_08675.
- D-Ribulose 5-phosphate <=> D-Ribulose. ATP + D-Ribulose <=> ADP + D-Ribulose 5-phosphate (R01526, EC 2.7.1.47). Catalysed by D-ribulokinase: EYD00_15220, EYD00_20575.
- D-Ribulose <=> Ribitol. Ribitol + NAD+ <=> D-Ribulose + NADH + H+ (R01895, EC 1.1.1.56). Catalysed by ribitol 2-dehydrogenase: EYD00_20570.
- GTP <=> GMP. GTP + H2O <=> GMP + Diphosphate (R00426, EC 3.6.1.9). Catalysed by nucleoside triphosphate diphosphatase: EYD00_05790.
- GTP <=> Guanosine 3'-diphosphate 5'-triphosphate. ATP + GTP <=> AMP + Guanosine 3'-diphosphate 5'-triphosphate (R00429, EC 2.7.6.5). Catalysed by GTP diphosphokinase / guanosine-3',5'-bis(diphosphate) 3'-diphosphatase: EYD00_03460.
- Guanosine 3'-diphosphate 5'-triphosphate <=> Guanosine 3',5'-bis(diphosphate). Guanosine 3'-diphosphate 5'-triphosphate + H2O <=> Guanosine 3',5'-bis(diphosphate) + Orthophosphate (R03409, EC 3.6.1.11, 3.6.1.40). Catalysed by exopolyphosphatase / guanosine-5'-triphosphate,3'-diphosphate pyrophosphatase: EYD00_01310, ppx (EYD00_04035).
- Guanosine 3',5'-bis(diphosphate) <=> GDP. Guanosine 3',5'-bis(diphosphate) + H2O <=> GDP + Diphosphate (R00336, EC 3.1.7.2). Catalysed by GTP diphosphokinase / guanosine-3',5'-bis(diphosphate) 3'-diphosphatase: EYD00_03460.
- GDP <=> GTP. GTP + Pyruvate <=> GDP + Phosphoenolpyruvate (R00430, EC 2.7.1.40). Catalysed by pyruvate kinase: pyk.
- GTP <=> 3',5'-Cyclic GMP. GTP <=> 3',5'-Cyclic GMP + Diphosphate (R00434, EC 4.6.1.1). Catalysed by adenylate cyclase: EYD00_04060, EYD00_10985, EYD00_19360.
- Guanine <=> GMP. GMP + Diphosphate <=> Guanine + 5-Phospho-alpha-D-ribose 1-diphosphate (R01229, EC 2.4.2.22, 2.4.2.8). Catalysed by hypoxanthine phosphoribosyltransferase: hpt (EYD00_16730); xanthine phosphoribosyltransferase: EYD00_06705.
- Xanthine <=> Xanthosine 5'-phosphate. Xanthosine 5'-phosphate + Diphosphate <=> Xanthine + 5-Phospho-alpha-D-ribose 1-diphosphate (R02142, EC 2.4.2.22, 2.4.2.8). Catalysed by hypoxanthine phosphoribosyltransferase: hpt; xanthine phosphoribosyltransferase: EYD00_06705.
- Xanthosine 5'-phosphate <=> Xanthosine. Xanthosine 5'-phosphate + H2O <=> Xanthosine + Orthophosphate (R02719, EC 3.1.3.5). Catalysed by 5'/3'-nucleotidase: surE; 5'-nucleotidase / UDP-sugar diphosphatase: EYD00_17290.
- Xanthosine <=> Xanthine. Xanthosine + Orthophosphate <=> Xanthine + alpha-D-Ribose 1-phosphate (R02297, EC 2.4.2.1). Catalysed by purine-nucleoside phosphorylase: EYD00_12905.
- dGTP <=> dGMP. dGTP + H2O <=> dGMP + Diphosphate (R01855, EC 3.6.1.-). Catalysed by XTP/dITP diphosphohydrolase: rdgB (EYD00_00015).
- dGTP <=> Deoxyguanosine. dGTP + H2O <=> Deoxyguanosine + Triphosphate (R01856, EC 3.1.5.1). Catalysed by dGTPase: EYD00_06610.
- Deoxyguanosine <=> dGMP. dGMP + H2O <=> Deoxyguanosine + Orthophosphate (R01968, EC 3.1.3.5, 3.1.3.89). Catalysed by 5'/3'-nucleotidase: surE; 5'-nucleotidase: EYD00_03580; 5'-nucleotidase / UDP-sugar diphosphatase: EYD00_17290.
- Deoxyguanosine <=> Guanine. Deoxyguanosine + Orthophosphate <=> Guanine + 2-Deoxy-D-ribose 1-phosphate (R01969, EC 2.4.2.1). Catalysed by purine-nucleoside phosphorylase: EYD00_12905.
- Dihydrofolate <=> Folate. Dihydrofolate + NAD+ <=> Folate + NADH + H+ (R02235, EC 1.5.1.3). Catalysed by dihydrofolate reductase: EYD00_08380.
- Folate <=> Tetrahydrofolate. Tetrahydrofolate + 2 NAD+ <=> Folate + 2 NADH + 2 H+ (R00937, EC 1.5.1.3). Catalysed by dihydrofolate reductase: EYD00_08380.
- Tetrahydrofolate <=> 10-Formyltetrahydrofolate. 10-Formyltetrahydrofolate + H2O <=> Formate + Tetrahydrofolate (R00944, EC 3.5.1.10). Catalysed by formyltetrahydrofolate deformylase: purU (EYD00_10360), purU (EYD00_15720).
- Folinic acid <=> 5,10-Methenyltetrahydrofolate. ATP + Folinic acid + H+ <=> ADP + Orthophosphate + 5,10-Methenyltetrahydrofolate (R02301, EC 6.3.3.2). Catalysed by 5-formyltetrahydrofolate cyclo-ligase: EYD00_17085.
- Tetrahydrofolate <=> 10-Formyltetrahydrofolate. L-Methionyl-tRNA + 10-Formyltetrahydrofolate <=> Tetrahydrofolate + N-Formylmethionyl-tRNA (R03940, EC 2.1.2.9). Catalysed by methionyl-tRNA formyltransferase: EYD00_00215.
- Tetrahydrofolate <=> 5,10-Methenyltetrahydrofolate. 5'-Phosphoribosylglycinamide + 5,10-Methenyltetrahydrofolate + H2O <=> 5'-Phosphoribosyl-N-formylglycinamide + Tetrahydrofolate (R04326, EC 2.1.2.2). Catalysed by phosphoribosylglycinamide formyltransferase 1: EYD00_04010.
- Folate <=> Tetrahydrofolate. Tetrahydrofolate + 2 NADP+ <=> Folate + 2 NADPH + 2 H+ (R00940, EC 1.5.1.3). Catalysed by dihydrofolate reductase: EYD00_08380.
- Dihydrofolate <=> Folate. Dihydrofolate + NADP+ <=> Folate + NADPH + H+ (R02236, EC 1.5.1.3). Catalysed by dihydrofolate reductase: EYD00_08380.
- L-Methionine <=> Methanethiol. O-Acetyl-L-homoserine + Methanethiol <=> L-Methionine + Acetate (R00651, EC 2.5.1.49). Catalysed by O-acetylhomoserine (thiol)-lyase: EYD00_04510.
- Thiosulfate <=> Sulfite. Thiosulfate + Cyanide ion <=> Sulfite + Thiocyanate (R01931, EC 2.8.1.1). Catalysed by thiosulfate/3-mercaptopyruvate sulfurtransferase: sseA.
- AMP <=> Adenine. AMP + H2O <=> Adenine + D-Ribose 5-phosphate (R00182, EC 3.2.2.4). Catalysed by AMP nucleosidase: amn (EYD00_03350).
- Adenosine <=> Adenine. Adenosine + Orthophosphate <=> Adenine + alpha-D-Ribose 1-phosphate (R01561, EC 2.4.2.1). Catalysed by purine-nucleoside phosphorylase: EYD00_12905; purine-nucleoside/S-methyl-5'-thioadenosine phosphorylase / adenosine deaminase: pgeF.
- AMP <=> Adenine. AMP + Diphosphate <=> Adenine + 5-Phospho-alpha-D-ribose 1-diphosphate (R00190, EC 2.4.2.7). Catalysed by adenine phosphoribosyltransferase: EYD00_09245.
- ATP <=> AMP. ATP + H2O <=> AMP + Diphosphate (R00087, EC 3.6.1.9). Catalysed by nucleoside triphosphate diphosphatase: EYD00_05790.
- ATP <=> 3',5'-Cyclic AMP. ATP <=> 3',5'-Cyclic AMP + Diphosphate (R00089, EC 4.6.1.1). Catalysed by adenylate cyclase: EYD00_04060, EYD00_10985, EYD00_19360.
- 3',5'-Cyclic AMP <=> AMP. 3',5'-Cyclic AMP + H2O <=> AMP (R00191, EC 3.1.4.53). Catalysed by 3',5'-cyclic-AMP phosphodiesterase: EYD00_00350, EYD00_09280.
- dATP <=> dADP. dATP + Pyruvate <=> dADP + Phosphoenolpyruvate (R01138, EC 2.7.1.40). Catalysed by pyruvate kinase: pyk.
- dADP <=> dAMP. ATP + dAMP <=> ADP + dADP (R01547, EC 2.7.4.3). Catalysed by adenylate kinase: EYD00_07885.
- dAMP <=> Deoxyadenosine. dAMP + H2O <=> Deoxyadenosine + Orthophosphate (R02088, EC 3.1.3.5, 3.1.3.89). Catalysed by 5'/3'-nucleotidase: surE; 5'-nucleotidase: EYD00_03580; 5'-nucleotidase / UDP-sugar diphosphatase: EYD00_17290.
- Deoxyadenosine <=> Deoxyinosine. Deoxyadenosine + H2O <=> Deoxyinosine + Ammonia (R02556, EC 3.5.4.4). Catalysed by adenosine deaminase: EYD00_12930.
- Deoxyadenosine <=> Adenine. Deoxyadenosine + Orthophosphate <=> Adenine + 2-Deoxy-D-ribose 1-phosphate (R02557, EC 2.4.2.1). Catalysed by purine-nucleoside phosphorylase: EYD00_12905.
- Methanesulfonic acid <=> Sulfite. Methanesulfonic acid + Reduced FMN + Oxygen <=> FMN + Sulfite + H2O + Formaldehyde (R10206, EC 1.14.14.34, 1.14.14.5). Catalysed by FMN reductase: EYD00_15605; alkanesulfonate monooxygenase: EYD00_15595, ssuD (EYD00_15930), EYD00_15945, EYD00_21510.
- L-Methionine <=> Methanethiol. L-Methionine + H2O <=> Methanethiol + Ammonia + 2-Oxobutanoate (R00654, EC 4.4.1.11). Catalysed by methionine-gamma-lyase: EYD00_17500.
- Cob(I)yrinate a,c diamide <=> Adenosyl cobyrinate a,c diamide. Cob(I)yrinate a,c diamide + ATP <=> Adenosyl cobyrinate a,c diamide + Triphosphate (R05220, EC 2.5.1.17). Catalysed by cob(I)alamin adenosyltransferase: EYD00_16675; cob(I)alamin adenosyltransferase: cobO.
- 1-(5'-Phosphoribosyl)-5-amino-4-imidazolecarboxamide <=> 5-Amino-4-imidazolecarboxyamide. 1-(5'-Phosphoribosyl)-5-amino-4-imidazolecarboxamide + Diphosphate <=> 5-Amino-4-imidazolecarboxyamide + 5-Phospho-alpha-D-ribose 1-diphosphate (R04378, EC 2.4.2.7). Catalysed by adenine phosphoribosyltransferase: EYD00_09245.
- Hypoxanthine <=> Adenine. Adenine + H2O <=> Hypoxanthine + Ammonia (R01244, EC 3.5.4.2). Catalysed by adenine deaminase: ade (EYD00_09540), EYD00_15365.
- Hypoxanthine <=> Deoxyinosine. Deoxyinosine + Orthophosphate <=> Hypoxanthine + 2-Deoxy-D-ribose 1-phosphate (R02748, EC 2.4.2.1). Catalysed by purine-nucleoside phosphorylase: EYD00_12905.
- IMP <=> Hypoxanthine. IMP + Diphosphate <=> Hypoxanthine + 5-Phospho-alpha-D-ribose 1-diphosphate (R01132, EC 2.4.2.8). Catalysed by hypoxanthine phosphoribosyltransferase: hpt.
- Dimethylallyl diphosphate <=> tRNA containing 6-isopentenyladenosine. Dimethylallyl diphosphate + tRNA adenine <=> Diphosphate + tRNA containing 6-isopentenyladenosine (R01122, EC 2.5.1.75). Catalysed by tRNA dimethylallyltransferase: miaA (EYD00_08345).
- 3-Methyl-2-oxobutanoic acid <=> [Dihydrolipoyllysine-residue (2-methylpropanoyl)transferase] S-(2-methylpropanoyl)dihydrolipoyllysine. 3-Methyl-2-oxobutanoic acid + Enzyme N6-(lipoyl)lysine <=> [Dihydrolipoyllysine-residue (2-methylpropanoyl)transferase] S-(2-methylpropanoyl)dihydrolipoyllysine + CO2 (R01701, EC 1.2.4.4). Catalysed by 2-oxoisovalerate dehydrogenase E1 component subunit alpha: EYD00_16160; 2-oxoisovalerate dehydrogenase E1 component subunit beta: EYD00_16155.
- 2-Oxobutanoate <=> 2-(alpha-Hydroxypropyl)thiamine diphosphate. 2-Oxobutanoate + Thiamin diphosphate <=> 2-(alpha-Hydroxypropyl)thiamine diphosphate + CO2 (R10996, EC 1.2.4.4). Catalysed by 2-oxoisovalerate dehydrogenase E1 component subunit alpha: EYD00_16160; 2-oxoisovalerate dehydrogenase E1 component subunit beta: EYD00_16155.
- 2-(alpha-Hydroxypropyl)thiamine diphosphate <=> Enzyme N6-(S-propyldihydrolipoyl)lysine. 2-(alpha-Hydroxypropyl)thiamine diphosphate + Enzyme N6-(lipoyl)lysine <=> Enzyme N6-(S-propyldihydrolipoyl)lysine + Thiamin diphosphate (R10997, EC 1.2.4.4). Catalysed by 2-oxoisovalerate dehydrogenase E1 component subunit alpha: EYD00_16160; 2-oxoisovalerate dehydrogenase E1 component subunit beta: EYD00_16155.
- (S)-3-Methyl-2-oxopentanoic acid <=> [Dihydrolipoyllysine-residue (2-methylpropanoyl)transferase] S-(2-methylbutanoyl)dihydrolipoyllysine. (S)-3-Methyl-2-oxopentanoic acid + Enzyme N6-(lipoyl)lysine <=> [Dihydrolipoyllysine-residue (2-methylpropanoyl)transferase] S-(2-methylbutanoyl)dihydrolipoyllysine + CO2 (R04225, EC 1.2.4.4). Catalysed by 2-oxoisovalerate dehydrogenase E1 component subunit alpha: EYD00_16160; 2-oxoisovalerate dehydrogenase E1 component subunit beta: EYD00_16155.
- (S)-2-Methylbutanoyl-CoA <=> [Dihydrolipoyllysine-residue (2-methylpropanoyl)transferase] S-(2-methylbutanoyl)dihydrolipoyllysine. (S)-2-Methylbutanoyl-CoA + Enzyme N6-(dihydrolipoyl)lysine <=> CoA + [Dihydrolipoyllysine-residue (2-methylpropanoyl)transferase] S-(2-methylbutanoyl)dihydrolipoyllysine (R03174, EC 2.3.1.168). Catalysed by 2-oxoisovalerate dehydrogenase E2 component (dihydrolipoyl transacylase): EYD00_16150.
- alpha-D-Glucose <=> D-Fructose (R00878, EC 5.3.1.5). Catalysed by xylose isomerase: xylA (EYD00_15085).
- D-Fructose <=> D-Fructose 6-phosphate. ATP + D-Fructose <=> ADP + D-Fructose 6-phosphate (R00760, EC 2.7.1.4). Catalysed by fructokinase: EYD00_00380.
- D-Fructose 1-phosphate <=> Glycerone phosphate. D-Fructose 1-phosphate <=> Glycerone phosphate + D-Glyceraldehyde (R02568, EC 4.1.2.13). Catalysed by fructose-bisphosphate aldolase, class I: EYD00_17135.
- D-Mannose <=> D-Mannose 6-phosphate. Protein N(pi)-phospho-L-histidine + D-Mannose <=> Protein histidine + D-Mannose 6-phosphate (R02630, EC 2.7.1.191). Catalysed by mannose PTS system EIIA component: EYD00_12415.
- alpha-D-Glucose <=> beta-D-Glucose (R01602, EC 5.1.3.3). Catalysed by aldose 1-epimerase: EYD00_11690, EYD00_19710, EYD00_22815.
- beta-D-Glucose <=> beta-D-Glucose 6-phosphate. ATP + beta-D-Glucose <=> ADP + beta-D-Glucose 6-phosphate (R01600, EC 2.7.1.2). Catalysed by glucokinase: EYD00_13160.
- CTP <=> CMP. CTP + H2O <=> CMP + Diphosphate (R00515, EC 3.6.1.9, 3.6.1.-). Catalysed by nucleoside triphosphate diphosphatase: EYD00_05790; nucleoside triphosphate pyrophosphatase: EYD00_00835, EYD00_12270.
- CMP <=> Cytidine. CMP + H2O <=> Cytidine + Orthophosphate (R00511, EC 3.1.3.5). Catalysed by 5'/3'-nucleotidase: surE; 5'-nucleotidase / UDP-sugar diphosphatase: EYD00_17290.
- Cytidine <=> Uridine. Cytidine + H2O <=> Uridine + Ammonia (R01878, EC 3.5.4.5). Catalysed by cytidine deaminase: EYD00_12900.
- Uracil <=> Cytosine. Cytosine + H2O <=> Uracil + Ammonia (R00974, EC 3.5.4.1). Catalysed by cytosine/creatinine deaminase: EYD00_20345.
- Uracil <=> Pseudouridine 5'-phosphate. Uracil + D-Ribose 5-phosphate <=> Pseudouridine 5'-phosphate + H2O (R01055, EC 4.2.1.70). Catalysed by pseudouridylate synthase: EYD00_07695.
- CDP <=> CMP. ATP + CMP <=> ADP + CDP (R00512, EC 2.7.4.25). Catalysed by CMP/dCMP kinase: EYD00_19815.
- dCTP <=> dUTP. dCTP + H2O <=> dUTP + Ammonia (R02325, EC 3.5.4.13). Catalysed by dCTP deaminase: EYD00_00540.
- dUDP <=> dUMP. ATP + dUMP <=> ADP + dUDP (R02098, EC 2.7.4.9). Catalysed by dTMP kinase: EYD00_05590.
- L-Lysine <=> (3S)-3,6-Diaminohexanoate (R00461, EC 5.4.3.2). Catalysed by lysine 2,3-aminomutase: EYD00_10870.
- D-Lysine <=> 6-Amino-2-oxohexanoate. D-Lysine + 2-Oxo acid <=> 6-Amino-2-oxohexanoate + D-Amino acid (R02851, EC 2.6.1.21). Catalysed by D-alanine transaminase: EYD00_10610.
- L-Serine <=> Dehydroalanine. L-Serine <=> Dehydroalanine + H2O (R00590, EC 4.3.1.17). Catalysed by L-serine dehydratase: EYD00_06860.
- L-Serine <=> 5,10-Methylenetetrahydromethanopterin. L-Serine + 5,6,7,8-Tetrahydromethanopterin <=> 5,10-Methylenetetrahydromethanopterin + Glycine + H2O (R09099, EC 2.1.2.1). Catalysed by glycine hydroxymethyltransferase: EYD00_04140.
- D-Glycerate <=> 2-Hydroxy-3-oxopropanoate. D-Glycerate + NAD+ <=> 2-Hydroxy-3-oxopropanoate + NADH + H+ (R01745, EC 1.1.1.60). Catalysed by 2-hydroxy-3-oxopropionate reductase: EYD00_14540, EYD00_24325.
- D-Glycerate <=> 2-Hydroxy-3-oxopropanoate. D-Glycerate + NADP+ <=> 2-Hydroxy-3-oxopropanoate + NADPH + H+ (R01747, EC 1.1.1.60). Catalysed by 2-hydroxy-3-oxopropionate reductase: EYD00_14540, EYD00_24325.
- N-Acetyl-D-glucosamine <=> N-Acetyl-alpha-D-glucosamine 1-phosphate. N-Acetyl-D-glucosamine + ATP <=> N-Acetyl-alpha-D-glucosamine 1-phosphate + ADP (R08968, EC 2.7.1.162, 2.7.1.-). Catalysed by N-acetylmuramate 1-kinase: tsaE.
- Chitobiose <=> N-Acetyl-D-glucosamine. Chitobiose + H2O <=> 2 N-Acetyl-D-glucosamine (R00022, EC 3.2.1.52). Catalysed by beta-N-acetylhexosaminidase: nagZ (EYD00_06595); hexosaminidase: EYD00_11065.
- Uroporphyrinogen I <=> Coproporphyrinogen I. Uroporphyrinogen I <=> Coproporphyrinogen I + 4 CO2 (R04972, EC 4.1.1.37). Catalysed by uroporphyrinogen decarboxylase: EYD00_12260.
- Heme <=> Heme O. Heme + H2O + trans,trans-Farnesyl diphosphate <=> Heme O + Diphosphate (R07411, EC 2.5.1.141). Catalysed by heme o synthase: EYD00_02080.
- Heme O <=> Heme A. Heme O + H2O + 2 Acceptor <=> Heme A + 2 Reduced acceptor (R07412, EC 1.17.99.9). Catalysed by heme a synthase: EYD00_04470.
- Hydroxyproline <=> L-1-Pyrroline-3-hydroxy-5-carboxylate. Hydroxyproline + NAD+ <=> L-1-Pyrroline-3-hydroxy-5-carboxylate + NADH + H+ (R03291, EC 1.5.1.2). Catalysed by pyrroline-5-carboxylate reductase: EYD00_09115, EYD00_19220.
- Hydroxyproline <=> L-1-Pyrroline-3-hydroxy-5-carboxylate. Hydroxyproline + NADP+ <=> L-1-Pyrroline-3-hydroxy-5-carboxylate + NADPH + H+ (R03293, EC 1.5.1.2). Catalysed by pyrroline-5-carboxylate reductase: EYD00_09115, EYD00_19220.
- alpha-D-Ribose 1-phosphate <=> D-Ribose 5-phosphate (R01057, EC 5.4.2.2, 5.4.2.7). Catalysed by phosphoglucomutase: EYD00_19665; phosphopentomutase: EYD00_12935.
- UMP <=> UTP. UTP + H2O <=> UMP + Diphosphate (R00662, EC 3.6.1.9, 3.6.1.-). Catalysed by nucleoside triphosphate diphosphatase: EYD00_05790; nucleoside triphosphate pyrophosphatase: EYD00_00835, EYD00_12270.
- UMP <=> Uridine. UMP + H2O <=> Uridine + Orthophosphate (R00963, EC 3.1.3.5). Catalysed by 5'/3'-nucleotidase: surE; 5'-nucleotidase / UDP-sugar diphosphatase: EYD00_17290.
- UMP <=> Uracil. UMP + Diphosphate <=> Uracil + 5-Phospho-alpha-D-ribose 1-diphosphate (R00966, EC 2.4.2.9). Catalysed by uracil phosphoribosyltransferase: EYD00_12925.
- Thiamin diphosphate <=> Thiamin triphosphate. Thiamin diphosphate + ADP <=> Thiamin triphosphate + AMP (R11319, EC 2.7.4.3). Catalysed by adenylate kinase: EYD00_07885.
- Inositol 1-phosphate <=> myo-Inositol. Inositol 1-phosphate + H2O <=> myo-Inositol + Orthophosphate (R01185, EC 3.1.3.25). Catalysed by myo-inositol-1(or 4)-monophosphatase: EYD00_01710, EYD00_17180, EYD00_20595, EYD00_20645, EYD00_22850.
- myo-Inositol <=> 2,4,6/3,5-Pentahydroxycyclohexanone. myo-Inositol + NAD+ <=> 2,4,6/3,5-Pentahydroxycyclohexanone + NADH + H+ (R01183, EC 1.1.1.18). Catalysed by myo-inositol 2-dehydrogenase / D-chiro-inositol 1-dehydrogenase: EYD00_14720, iolG (EYD00_19350).
- 2,4,6/3,5-Pentahydroxycyclohexanone <=> 3D-3,5/4-Trihydroxycyclohexane-1,2-dione. 2,4,6/3,5-Pentahydroxycyclohexanone <=> 3D-3,5/4-Trihydroxycyclohexane-1,2-dione + H2O (R02782, EC 4.2.1.44). Catalysed by inosose dehydratase: iolE (EYD00_14925), EYD00_19090.
- 3D-3,5/4-Trihydroxycyclohexane-1,2-dione <=> 5-Deoxy-D-glucuronate. 3D-3,5/4-Trihydroxycyclohexane-1,2-dione + H2O <=> 5-Deoxy-D-glucuronate (R08603, EC 3.7.1.22). Catalysed by 3D-(3,5/4)-trihydroxycyclohexane-1,2-dione acylhydrolase (decyclizing): iolD (EYD00_14920).
- 5-Deoxy-D-glucuronate <=> 2-Deoxy-5-keto-D-gluconic acid (R08503, EC 5.3.1.30). Catalysed by 5-deoxy-glucuronate isomerase: iolB (EYD00_14930).
- Menaquinone <=> Menaquinol. Menaquinone + H+ + NADH <=> Menaquinol + NAD+ (R02964, EC 1.6.5.2). Catalysed by NAD(P)H dehydrogenase (quinone): wrbA (EYD00_06690).
- 4-Hydroxybenzoate <=> 4-Hydroxybenzaldehyde. 4-Hydroxybenzaldehyde + NAD+ + H2O <=> 4-Hydroxybenzoate + NADH + H+ (R01293, EC 1.2.1.28). Catalysed by benzaldehyde dehydrogenase (NAD): EYD00_23790.
- 4-Hydroxybenzoate <=> 3,4-Dihydroxybenzoate. 4-Hydroxybenzoate + Oxygen + NADPH + H+ <=> 3,4-Dihydroxybenzoate + NADP+ + H2O (R01298, EC 1.14.13.2). Catalysed by p-hydroxybenzoate 3-monooxygenase: pobA (EYD00_14775).
- 2-Polyprenyl-6-methoxyphenol <=> 2-Polyprenyl-6-methoxy-1,4-benzoquinone. 2-Polyprenyl-6-methoxyphenol + Oxygen <=> 2-Polyprenyl-6-methoxy-1,4-benzoquinone + H2O (R08773, EC 1.14.13.-). Catalysed by 2-octaprenyl-6-methoxyphenol hydroxylase: EYD00_07045, EYD00_11860.
- 2-Polyprenyl-6-methoxy-1,4-benzoquinone <=> 2-Polyprenyl-3-methyl-6-methoxy-1,4-benzoquinone. 2-Polyprenyl-6-methoxy-1,4-benzoquinone + S-Adenosyl-L-methionine <=> 2-Polyprenyl-3-methyl-6-methoxy-1,4-benzoquinone + S-Adenosyl-L-homocysteine (R08774). Catalysed by demethylmenaquinone methyltransferase / 2-methoxy-6-polyprenyl-1,4-benzoquinol methylase: ubiE.
- Links Ubiquinol and Ubiquinone. 2 Ubiquinol + Oxygen + 4 H+ <=> 2 Ubiquinone + 2 H2O + 4 H+ (R11325, EC 7.1.1.7). Catalysed by cytochrome bd ubiquinol oxidase subunit I: EYD00_19745; cytochrome bd ubiquinol oxidase subunit II: cydB (EYD00_19750).
- Links Ubiquinol and Ubiquinone. 2 Ubiquinol + Oxygen + 8 H+ <=> 2 Ubiquinone + 2 H2O + 8 H+ (R11335, EC 7.1.1.3). Catalysed by cytochrome o ubiquinol oxidase subunit II: cyoA (EYD00_12960); cytochrome o ubiquinol oxidase subunit I: cyoB (EYD00_12955).
- Carboxynorspermidine <=> Norspermidine. Carboxynorspermidine <=> Norspermidine + CO2 (R09082, EC 4.1.1.96). Catalysed by carboxynorspermidine decarboxylase: nspC (EYD00_20125).
- meso-2,6-Diaminoheptanedioate <=> UDP-N-acetylmuramoyl-L-alanyl-gamma-D-glutamyl-meso-2,6-diaminopimelate. ATP + UDP-N-acetylmuramoyl-L-alanyl-D-glutamate + meso-2,6-Diaminoheptanedioate <=> ADP + Orthophosphate + UDP-N-acetylmuramoyl-L-alanyl-gamma-D-glutamyl-meso-2,6-diaminopimelate (R02788, EC 6.3.2.13). Catalysed by UDP-N-acetylmuramoyl-L-alanyl-D-glutamate--2,6-diaminopimelate ligase: EYD00_08620.
- UDP-N-acetylmuramoyl-L-alanyl-gamma-D-glutamyl-meso-2,6-diaminopimelate <=> UDP-N-acetylmuramoyl-L-alanyl-D-glutamyl-6-carboxy-L-lysyl-D-alanyl-D-alanine. ATP + UDP-N-acetylmuramoyl-L-alanyl-gamma-D-glutamyl-meso-2,6-diaminopimelate + D-Alanyl-D-alanine <=> ADP + Orthophosphate + UDP-N-acetylmuramoyl-L-alanyl-D-glutamyl-6-carboxy-L-lysyl-D-alanyl-D-alanine (R04617, EC 6.3.2.10). Catalysed by UDP-N-acetylmuramoyl-tripeptide--D-alanyl-D-alanine ligase: EYD00_08615.
- UDP-N-acetylmuramoyl-L-alanyl-D-glutamyl-6-carboxy-L-lysyl-D-alanyl-D-alanine <=> Undecaprenyl-diphospho-N-acetylmuramoyl-L-alanyl-D-glutamyl-meso-2,6-diaminopimeloyl-D-alanyl-D-alanine. UDP-N-acetylmuramoyl-L-alanyl-D-glutamyl-6-carboxy-L-lysyl-D-alanyl-D-alanine + di-trans,poly-cis-Undecaprenyl phosphate <=> UMP + Undecaprenyl-diphospho-N-acetylmuramoyl-L-alanyl-D-glutamyl-meso-2,6-diaminopimeloyl-D-alanyl-D-alanine (R05630, EC 2.7.8.13). Catalysed by phospho-N-acetylmuramoyl-pentapeptide-transferase: EYD00_08610.
- Undecaprenyl-diphospho-N-acetylmuramoyl-L-alanyl-D-glutamyl-meso-2,6-diaminopimeloyl-D-alanyl-D-alanine <=> Undecaprenyl-diphospho-N-acetylmuramoyl-(N-acetylglucosamine)-L-alanyl-D-glutamyl-meso-2,6-diaminopimeloyl-D-alanyl-D-alanine. Undecaprenyl-diphospho-N-acetylmuramoyl-L-alanyl-D-glutamyl-meso-2,6-diaminopimeloyl-D-alanyl-D-alanine + UDP-N-acetyl-alpha-D-glucosamine <=> Undecaprenyl-diphospho-N-acetylmuramoyl-(N-acetylglucosamine)-L-alanyl-D-glutamyl-meso-2,6-diaminopimeloyl-D-alanyl-D-alanine + UDP (R05032, EC 2.4.1.227). Catalysed by UDP-N-acetylglucosamine--N-acetylmuramyl-(pentapeptide) pyrophosphoryl-undecaprenol N-acetylglucosamine transferase: murG (EYD00_08595).
- UDP-glucose <=> D-Glucose 1-phosphate. UDP-glucose + H2O <=> UMP + D-Glucose 1-phosphate (R00287, EC 3.6.1.9). Catalysed by nucleoside triphosphate diphosphatase: EYD00_05790.
- Sucrose <=> D-Glucose + D-Fructose. Sucrose + H2O <=> D-Fructose + D-Glucose (R00801, EC 3.2.1.20, 3.2.1.26). Catalysed by alpha-glucosidase: EYD00_01195, EYD00_09555; beta-fructofuranosidase: EYD00_03025.
- UDP-glucose <=> Cellulose. UDP-glucose + Cellulose <=> UDP + Cellulose (R02889, EC 2.4.1.12). Catalysed by cellulose synthase (UDP-forming): bcsA (EYD00_21270).
- Cellobiose <=> D-Glucose. Cellobiose + H2O <=> 2 D-Glucose (R00306, EC 3.2.1.21). Catalysed by beta-glucosidase: EYD00_15075.
- Cellodextrin <=> Cellobiose. Cellodextrin + (n-2) H2O <=> (n-2) D-Glucose + Cellobiose (R02887, EC 3.2.1.21). Catalysed by beta-glucosidase: EYD00_15075.
